Methane metabolism in Nocardia terpenica
Subsystem of 455432.5 (emmamglass/ProbioticsAndWomensHealth), a genome-scale metabolic model of Nocardia terpenica. It holds 19 reactions and 50 genes.
The model file names no subsystems; reactions are grouped by the subsystem or pathway that their identifiers have in BiGG, VMH, KEGG or MetaCyc, so a group may be only a fragment of its pathway.
Gene identifiers with a prefix, such as ntp:CRH09_32490, appear to be sequence matches in KEGG and can belong to other species.

1. Sulfopyruvate Carboxy-Lyase, EC 4.1.1.79
   3-Sulfopyruvate + H+ → Sulfoacetaldehyde + CO2  (cytosol)
   Genes: ntp:CRH09_32490 or ntp:CRH09_32485

2. 4-hydroxyphenylpyruvate:5-amino-6-(D-ribitylamino)uracil 4-hydroxybenzyltransferase, EC 2.5.1.77
   H2O + 2 S-Adenosyl-L-methionine + p-hydroxyphenylpyruvate + 4--1-D-Ribitylamino-5-aminouracil → Oxalate + 2 5'-Deoxyadenosine + 7,8-didemethyl-8-hydroxy-5-deazariboflavin + NH3 + 2 L-Methionine + 3 H+  (cytosol)
   Genes: ntp:CRH09_33525

3. (2S)-Lactyl-2-Diphospho-5'-Guanosine:7,8-Didemethyl-8-Hydroxy-5-Deazariboflavin Lactylphosphotransferase, EC 2.7.8.28
   lactyl-(2)-diphospho-(5')-guanosine + 7,8-didemethyl-8-hydroxy-5-deazariboflavin → 10-[(2S,3S,4R)-5-{[(1S)-1-carboxylatoethyl phosphonato]oxy}-2,3,4-trihydroxypentyl]-8-hydroxy- 2,4-dioxo-2H,3H,4H,10H-pyrimido[4,5-b]quinolin-3-ide + H+ + GMP  (cytosol)
   Genes: ntp:CRH09_32620 or abai:IMCC26256_111646

4. L-glutamate:coenzyme F420-0 ligase (GDP-forming), EC 6.3.2.31
   L-Glutamate + GTP + 10-[(2S,3S,4R)-5-{[(1S)-1-carboxylatoethyl phosphonato]oxy}-2,3,4-trihydroxypentyl]-8-hydroxy- 2,4-dioxo-2H,3H,4H,10H-pyrimido[4,5-b]quinolin-3-ide → Coenzyme F420-1 + Phosphate + GDP + H+  (cytosol)
   Genes: rub:GBA63_07130 or ntp:CRH09_32615

5. L-glutamate:coenzyme F420-1 ligase (GDP-forming), EC 6.3.2.34
   Coenzyme F420-1 + L-Glutamate + GTP → Phosphate + GDP + H+ + Coenzyme F420  (cytosol)
   Genes: rub:GBA63_07130 or ntp:CRH09_32615

6. 5,10-Methylenetetrahydromethanopterin:coenzyme-F420 oxidoreductase, EC 1.5.98.2, 1.5.99.11
   Reduced coenzyme F420 + 5,10-Methylenetetrahydromethanopterin ⇌ Coenzyme F420 + 5-Methyl-H4MPT + H+  (cytosol)
   Genes: msi:Msm_0542 or svl:Strvi_3235 or mif:Metin_0159 or metz:METMT2_1536 or nev:NTE_01814 or bcv:Bcav_1677 or cceu:CBR64_10955 or gah:GAH_01105 or sti:Sthe_2316 or mft:XA26_56620 or salr:FQU85_03600 or scb:SCAB_88981 or cet:B8281_01045 or mdx:BTO20_23080 or nno:NONO_c58860 or amyy:YIM_15240 or tcu:Tcur_0507 or paut:Pdca_12860 or nca:Noca_1630 or scw:TU94_30975 or mvu:Metvu_0160 or aym:YM304_13900 or sls:SLINC_2815 or kbs:EPA93_08325

7. rxn07849, EC 1.2.99.5
   Formylmethanofuran + H2O ⇌ Methanofuran + Formate  (cytosol)
   Genes: has:Halsa_2209 or saci:Sinac_1240

8. Formate dehydrogenase (NADP+), EC 1.17.1.10, 1.2.1.43
   NADP + Formate → NADPH + CO2  (cytosol)
   Genes: gem:GM21_0673

9. S-FORMYLGLUTATHIONE-HYDROLASE-RXN, EC 3.1.2.12
   S-Formylglutathione + H2O ⇌ GSH + Formate + H+  (cytosol)
   Genes: abas:ACPOL_2275 or pnr:AT302_23645

10. S-(Hydroxymethyl)Glutathione Synthase, EC 4.4.1.22
   GSH + Formaldehyde ⇌ S-(Hydroxymethyl)glutathione  (cytosol)
   Genes: mamo:A6B35_25035

11. Fructose-Bisphosphate Aldolase, Putative, EC 4.1.2.13
   Glycerone-phosphate + Glyceraldehyde3-phosphate ⇌ D-fructose-1,6-bisphosphate  (cytosol)
   Genes: rrd:RradSPS_3024 or ntp:CRH09_37320 or ntp:CRH09_37920

12. Fructose-1,6-Bisphosphatase, Putative / D-Fructose-1,6-Bisphosphate 1-Phosphohydrolase, Putative / Fbpase, Putative, EC 3.1.3.11
   D-fructose-1,6-bisphosphate + H2O ⇌ D-fructose-6-phosphate + Phosphate  (cytosol)
   Genes: ntp:CRH09_33825 or ntp:CRH09_18005

13. Phosphofructokinase, EC 2.7.1.11
   ATP + D-fructose-6-phosphate ⇌ ADP + H+ + D-fructose-1,6-bisphosphate  (cytosol)
   Genes: ntp:CRH09_28585

14. D-Arabino-Hex-3-Ulose-6-Phosphate Isomerase, EC 5.3.1.27
   D-arabino-6-Phospho-hex-3-ulose ⇌ D-fructose-6-phosphate  (cytosol)
   Genes: mhu:Mhun_0647

15. 5,10-methylenetetrahydromethanopterin:glycine hydroxymethyltransferase, EC 2.1.2.-, 2.1.2.1
   H4MPT + L-Serine ⇌ H2O + Glycine + 5,10-Methylenetetrahydromethanopterin  (cytosol)
   Genes: ntp:CRH09_34040 or aji:C0Z10_10315

16. (2R)-O-phospho-3-sulfolactate sulfo-lyase, EC 4.4.1.19
   (2R)-Phosphosulfolactate ⇌ Phosphoenolpyruvate + Sulfite  (cytosol)
   Genes: ntp:CRH09_05130

17. Coenzyme B:coenzyme M:methanophenazine oxidoreductase, EC 1.8.98.1
   CoM-S-S-CoB + Dihydromethanophenazine ⇌ HTP + Methanophenazine + CoM  (cytosol)
   Genes: nsd:BST91_05265

18. GTP:2-phospho-L-lactate guanylyltransferase, EC 2.7.7.68
   (2S)-2-(phosphonatooxy)propanoate + GTP ⇌ PPi + lactyl-(2)-diphospho-(5')-guanosine  (cytosol)
   Genes: ntp:CRH09_28310

19. (R)-2-phospho-3-sulfolactate phosphohydrolase, EC 3.1.3.71
   (2R)-Phosphosulfolactate + H2O → (2R)-3-Sulfolactate + Phosphate  (cytosol)
   Genes: ntp:CRH09_21555